Cofactor and Prosthetic Group Metabolism in an organism or community that the file does not name
Subsystem of SRR9220541.asm1 (Gibbons-Lab/2021_microbiome_course_data), a genome-scale metabolic model of an organism or community that the file does not name. It holds 22 reactions and 28 genes.
The model file names no subsystems; reactions are grouped by the subsystem or pathway that their identifiers have in BiGG, VMH, KEGG or MetaCyc, so a group may be only a fragment of its pathway.

1. Alkaline phosphatase (Dihydroneopterin)
   2-Amino-4-hydroxy-6-(erythro-1,2,3-trihydroxypropyl)dihydropteridine triphosphate + 3 H2O => Dihydroneopterin + 2 H+ + 3 Phosphate  (cytosol)
   Genes: k141_256_35

2. GTP cyclohydrolase II
   GTP + 3 H2O => 2 5 Diamino 6 hydroxy 4 5 phosphoribosylamino pyrimidine + Formate + 2 H+ + Diphosphate  (cytosol)
   Genes: k141_99_32

3. ATP:GTP 3'-diphosphotransferase, EC 2.7.6.5
   ATP + GTP => AMP + Guanosine 3'-diphosphate 5'-triphosphate + H+  (cytosol)
   Genes: k141_325_15

4. Hydroxymethylpyrimidine kinase (ATP)
   4-Amino-5-hydroxymethyl-2-methylpyrimidine + ATP => 4-Amino-2-methyl-5-phosphomethylpyrimidine + ADP + H+  (cytosol)
   Genes: k141_253_6

5. 6-hydroxymethyl-dihydropterin pyrophosphokinase
   6-hydroxymethyl dihydropterin + ATP => 6-hydroxymethyl-dihydropterin pyrophosphate + AMP + H+  (cytosol)
   Genes: k141_40_9

6. Lipoate-ATP adenylate transferase
   ATP + H+ + Lipoate => Lipoyl-AMP + Diphosphate  (cytosol)
   Genes: k141_214_26

7. Nicotinamide ribonucleotide phosphohydrolase
   H2O + NMN => Phosphate + N Ribosylnicotinamide  (cytosol)
   Genes: k141_23_46

8. Purine-nucleoside phosphorylase
   Phosphate + N Ribosylnicotinamide <=> Nicotinamide + Alpha-D-Ribose 1-phosphate + H+  (cytosol)
   Genes: k141_214_28

9. Nucleotide phosphatase
   Nicotinate D-ribonucleoside + Phosphate <=> Nicotinate + Alpha-D-Ribose 1-phosphate + H+  (cytosol)
   Genes: k141_214_28

10. Pantothenate synthase
   Beta-Alanine + ATP + (R)-Pantoate => AMP + (R)-Pantothenate + Diphosphate + H+  (cytosol)
   Genes: k141_265_3

11. Phosphopantothenate-cysteine ligase
   D-4'-Phosphopantothenate + CTP + L-Cysteine => N-((R)-4-Phosphopantothenoyl)-L-cysteine + CMP + Diphosphate + H+  (cytosol)
   Genes: k141_325_27

12. Pyridoxal kinase
   ATP + Pyridoxal => ADP + Pyridoxal 5'-phosphate + H+  (cytosol)
   Genes: k141_253_6

13. Riboflavin synthase
   4-(1-D-Ribitylamino)-5-aminouracil + 3,4-dihydroxy-2-butanone 4-phosphate => 6,7-Dimethyl-8-(1-D-ribityl)lumazine + 2 H2O + Phosphate  (cytosol)
   Genes: k141_132_32

14. Staphyloferrin A Mediated Iron Acquisition
   Fe2+ + Staphyloferrin A <=> Iron bound extracellular staphyloferrin A  (extracellular space)
   Genes: k141_249_38 and k141_249_40 and k141_99_50

15. Staphyloferrin B Mediated Iron Acquisition
   Fe2+ + Staphyloferrin B <=> Iron bound extracellular staphyloferrin B  (extracellular space)
   Genes: k141_249_38 and k141_249_40 and k141_99_50

16. Superoxide dismutase
   2 Superoxide anion + 2 H+ => Hydrogen peroxide + O2  (cytosol)
   Genes: k141_23_9

17. Hydrogen peroxide reductase (thioredoxin), EC 1.11.1.15, 1.11.1.16
   Hydrogen peroxide + Reduced thioredoxin => 2 H2O + Oxidized thioredoxin  (cytosol)
   Genes: k141_176_19 or k141_249_22 or k141_63_16 or (k141_167_23 and k141_304_63) or (k141_167_23 and k141_61_16) or (k141_167_23 and k141_63_16) or (k141_176_19 and k141_249_22) or (k141_249_22 and k141_63_16) or (k141_249_21 and k141_249_22 and k141_304_63) or (k141_249_21 and k141_249_22 and k141_63_16)

18. Thiazole phosphate synthesis
   ATP + L-Cysteine + 1-deoxy-D-xylulose 5-phosphate + L-Tyrosine => 4-Hydroxy-benzyl alcohol + 4-Methyl-5-(2-phosphoethyl)-thiazole + L-Alanine + AMP + CO2 + H2O + Diphosphate + H+  (cytosol)
   Genes: k141_304_9

19. Uroporphyrinogen methyltransferase
   2 S-Adenosyl-L-methionine + Uroporphyrinogen III => 2 S-Adenosyl-L-homocysteine + Dihydrosirohydrochlorin + H+  (cytosol)
   Genes: k141_185_31

20. Glycine-cleavage complex
   GcvH N6-(lipoyl)lysine + Glycine + H+ => CO2 + S-Aminomethyldihydrolipoylprotein (gcvH)  (cytosol)
   Genes: k141_184_22 and k141_184_23

21. Glycine cleavage complex
   S-Aminomethyldihydrolipoylprotein (gcvH) + 5,6,7,8-Tetrahydrofolate => Dihydrolipolprotein (gcvH) + 5,10-Methylenetetrahydrofolate + Ammonium  (cytosol)
   Genes: k141_184_21 and k141_184_22

22. Glycine-cleavage complex
   Dihydrolipolprotein (gcvH) + NAD+ <=> GcvH N6-(lipoyl)lysine + H+ + NADH  (cytosol)
   Genes: k141_184_22 and k141_265_21